Reactions with no subsystem in an organism or community that the file does not name (part 3 of 4)
Subsystem of iRL766_all (Fxe/biomodels), a genome-scale metabolic model of an organism or community that the file does not name. It holds 972 reactions and 642 genes.

reaction | equation | compartment | EC | gene rule | PMID
Enoyl reductase TSC13 | NADPH + trans-2-C14-CoA -> myristoyl-CoA + NADP(+) | cytoplasm | - | AER215W | - Closed in the default model.
Acyl-[acyl-carrier-protein] hydrolase | dodecanoyl-[acp] -> lauric acid + acyl-carrier protein | cytoplasm | - | AER085C | - Closed in the default model.
Long-chain-fatty-acid--CoA ligase 1 | CoA + lauric acid + ATP -> lauroyl-CoA + AMP + diphosphate | cytoplasm | - | ABL018C | -
Sphingosine N-acyltransferase LAC1 | long-chain acyl-CoAs + sphinganine -> D-ceramide + CoA | cytoplasm | - | ABR009W and AGL329C | -
Alkaline ceramidase YDC1 | D-ceramide -> sphinganine | cytoplasm | - | AGR199W | - Closed in the default model.
Sphingolipid C4-hydroxylase SUR2 | oxygen + NADPH + sphinganine -> NADP(+) + phytosphingosine | cytoplasm | - | AAL066W | -
Sphingosine N-acyltransferase LAC1 | long-chain acyl-CoAs + phytosphingosine -> P-ceramide + CoA | cytoplasm | - | AGL329C and ABR009W | -
Alkaline ceramidase YDC1 | P-ceramide -> phytosphingosine | cytoplasm | - | AGR199W | - Closed in the default model.
Sphingoid long chain base kinase 4 | ATP + phytosphingosine -> ADP + phytosphingosine 1-phosphate | cytoplasm | - | AGR256W | -
Sphingosine-1-phosphate phosphatase 1 | phytosphingosine 1-phosphate -> phosphate + phytosphingosine | cytoplasm | - | ACR259W | -
Inositolphosphorylceramide-B C-26 hydroxylase | P-ceramide + oxygen + NADH -> D-ceramide + NADP(+) | cytoplasm | - | AAL183W | - Closed in the default model.
nan | D-ceramide + oxygen + NADPH -> P-ceramide + NADP(+) | cytoplasm | - | AAL066W | -
Sphingoid long chain base kinase 4 | ATP + sphinganine -> ADP + sphinganine 1-phosphate | cytoplasm | - | AGR256W | -
Sphingosine-1-phosphate phosphatase 1 | sphinganine 1-phosphate -> phosphate + sphinganine | cytoplasm | - | ACR259W | -
Model-specific reaction, involved in the elongation of fatty acids | 3-hydroxy-C20-CoA -> trans-2-C20-CoA | cytoplasm | - | AFR090W | -
Enoyl reductase TSC13 | NADPH + trans-2-C20-CoA -> C20-CoA + NADP(+) | cytoplasm | - | AER215W | -
Elongation of fatty acids protein 2 | malonyl-CoA + C20-CoA -> CO2 + CoA + 3-keto-C22-CoA | cytoplasm | - | AFR624W | -
Microsomal beta-keto-reductase | 3-keto-C22-CoA + NADPH -> 3-hydroxy-C22-CoA + NADP(+) | cytoplasm | - | ADR059C | -
Model-specific reaction, involved in the elongation of fatty acids | 3-hydroxy-C22-CoA -> trans-2-C22-CoA | cytoplasm | - | AFR090W | -
Enoyl reductase TSC13 | NADPH + trans-2-C22-CoA -> C22-CoA + NADP(+) | cytoplasm | - | AER215W | -
Elongation of fatty acids protein 2 | malonyl-CoA + C22-CoA -> CO2 + CoA + 3-keto-C24-CoA | cytoplasm | - | AFR586W | -
Microsomal beta-keto-reductase | 3-keto-C24-CoA + NADPH -> NADP(+) + 3-hydroxy-C24-CoA | cytoplasm | - | ADR059C | -
Model-specific reaction, involved in the elongation of fatty acids | 3-hydroxy-C24-CoA -> trans-2-C24-CoA | cytoplasm | - | AFR090W | -
Enoyl reductase TSC13 | NADPH + trans-2-C24-CoA -> C24-CoA + NADP(+) | cytoplasm | - | AER215W | -
Elongation of fatty acids protein 2 | malonyl-CoA + C24-CoA -> CO2 + CoA + 3-keto-C26-CoA | cytoplasm | - | AFR586W | -
Microsomal beta-keto-reductase | 3-keto-C26-CoA + NADPH -> NADP(+) + 3-hydroxy-C26-CoA | cytoplasm | - | ADR059C | -
Model-specific reaction, involved in the elongation of fatty acids | 3-hydroxy-C26-CoA -> trans-2-C26-CoA | cytoplasm | - | AFR090W | -
Enoyl reductase TSC13 | NADPH + trans-2-C26-CoA -> NADP(+) + C26-CoA | cytoplasm | - | AER215W | -
Model-specific reaction, involved in sphingoglycolipid metabolism | C26-CoA -> long-chain acyl-CoAs | cytoplasm | - | - | -
Acyl-CoA desaturase 1 | oxygen + C26-CoA -> C26-9-ene-CoA | cytoplasm | - | AAR153C or AAL078W | -
Acyl-CoA desaturase 1 | oxygen + C24-CoA -> C24-9-ene-CoA | cytoplasm | - | AAR153C or AAL078W | -
Acyl-CoA desaturase 1 | oxygen + C20-CoA -> C20-9-ene-CoA | cytoplasm | - | AAR153C or AAL078W | -
4-aminobenzoate synthase | 4-amino-4-deoxychorismate -> pyruvate + 4-aminobenzoate | cytoplasm | - | AGR330W | -
Dihydropteroate synthase | (2-amino-4-hydroxy-7,8-dihydropteridin-6-yl)methyl trihydrogen diphosphate + 4-aminobenzoate -> diphosphate + dihydropteroate | cytoplasm | - | AFR647C | -
Dihydropteroate synthase | 2-amino-6-(hydroxymethyl)-7,8-dihydropteridin-4-ol + 4-aminobenzoate -> dihydropteroate | cytoplasm | - | AFR647C | -
Anthranilate synthase component 1 | chorismate -> pyruvate + 4-hydroxybenzoate | cytoplasm | - | ABR209W or AER446W | -
Anthranilate synthase component 1 | L-glutamine + chorismate -> L-glutamate + pyruvate + anthranilate | cytoplasm | - | ABR209W or AER446W | -
Glycerol-3-phosphate dehydrogenase [NAD+] 1 | glycerone phosphate + NADH -> sn-glycerol 3-phosphate + NAD(+) | cytoplasm | - | ADR311C | -
Quinolate synthase | glycerone phosphate + iminoaspartate -> phosphate + quinolinate | cytoplasm | - | - | -
Glycerol kinase | ATP + glycerol -> ADP + sn-glycerol 3-phosphate | cytoplasm | - | ACL069C | -
Inositol phosphosphingolipids phospholipase C | inositol-phosphoryl-D-ceramide -> D-ceramide + 1D-myo-inositol 3-phosphate | cytoplasm | - | AFR680W | -
UDP-GlcNAc-binding and catalytic | UDP-N-acetyl-D-glucosamine + 1-phosphatidyl-1D-myo-inositols -> UMP + N-acetylglucosaminylphosphatidylinositol | cytoplasm | - | AAL108C and AEL247W and ADL220C and AER333C and ACL142W | -
N-acetylglucosaminylphosphatidylinositol deacetylase | N-acetylglucosaminylphosphatidylinositol -> acetate + glucosaminylphosphatidylinositol | cytoplasm | - | ABL120W | -
1-phosphatidylinositol-3-phosphate 5-kinase FAB1 | ADP + 1-phosphatidyl-1D-myo-inositol 3,5-bisphosphates <-> 1-phosphatidyl-1D-myo-inositol 3-phosphates + ATP | cytoplasm | - | AER188C | -
CDP-diacylglycerol--serine O-phosphatidyltransferase | CDP-diacylglycerol + L-serine <-> CMP + phosphatidylserine | cytoplasm | - | AER357C | -
Phosphatidylserine decarboxylase proenzyme 2 | phosphatidylserine -> phosphatidylethanolamines + CO2 | cytoplasm | - | AAL131C | -
Inositol phosphosphingolipids phospholipase C | inositol-phosphoryl-P-ceramide -> P-ceramide + 1D-myo-inositol 3-phosphate | cytoplasm | - | AFR680W | -
inositol-1,4,5-triphosphate 6-kinase, nucleus | ATP + 1D-myo-Inositol 1,4,5-trisphosphate -> ADP + 1D-myo-Inositol 1,4,5,6-tetrakisphosphate | cytoplasm | - | AGL144C | - Closed in the default model.
inositol-1,4,5,6- tetrakisphosphate 3-kinase, nucleus | ATP + 1D-myo-Inositol 1,4,5,6-tetrakisphosphate -> ADP + 1D-myo-Inositol 1,3,4,5,6-pentakisphosphate | cytoplasm | - | AGL144C | - Closed in the default model.
inositol-1,4,5-trisphosphate 3-kinase, nucleus | ATP + 1D-myo-Inositol 1,4,5-trisphosphate -> ADP + 1D-myo-Inositol 1,3,4,5-tetrakisphosphate | cytoplasm | - | AGL144C | - Closed in the default model.
inositol-1,3,4,5-triphosphate 6-kinase, nucleus | ATP + 1D-myo-Inositol 1,3,4,5-tetrakisphosphate -> ADP + 1D-myo-Inositol 1,3,4,5,6-pentakisphosphate | cytoplasm | - | AAR184W or AGL144C | - Closed in the default model.
Glycyl-tRNA synthetase 1 | ATP + tRNA(Gly) + glycine -> AMP + diphosphate + glycyl-tRNA(Gly) | cytoplasm | - | ADL373W | -
Adenosine kinase | ATP + adenosine -> ADP + AMP | cytoplasm | - | ABR161C | -
C-8 sterol isomerase | fecosterol -> episterol | cytoplasm | - | AFL181C | -
C-5 sterol desaturase | oxygen + episterol + NADPH -> 5,7,24(28)-ergostatrienol + NADP(+) | cytoplasm | - | AFR151C | -
Cytochrome P450 61 | oxygen + 5,7,24(28)-ergostatrienol + NADPH -> ergosta-5,7,22,24(28)-tetraen-3beta-ol + NADP(+) | cytoplasm | - | ABR053C | -
Delta(24(24(1)))-sterol reductase | ergosta-5,7,22,24(28)-tetraen-3beta-ol + NADPH -> ergosterol + NADP(+) | cytoplasm | - | AGL087C | -
Uroporphyrinogen-III C-methyltransferase | S-adenosyl-L-methionine + uroporphyrinogen III -> S-adenosyl-L-homocysteine + dihydrosirohydrochlorin | cytoplasm | - | AGR298C | -
sirohydrochlorin dehydrogenase | NADPH + dihydrosirohydrochlorin -> NADP(+) + sirohydrochlorin | cytoplasm | - | AAR152W | -
sirohydrochlorin ferrochetalase | sirohydrochlorin + Fe2+ -> Siroheme | cytoplasm | - | AAR152W | -
S-adenosylmethionine decarboxylase proenzyme | S-adenosyl-L-methionine <-> CO2 + S-adenosylmethioninamine | cytoplasm | - | ABL061C | -
Spermine synthase | spermidine + S-adenosylmethioninamine -> spermine + 5'-S-methyl-5'-thioadenosine | cytoplasm | - | ADL340W | -
poylamine oxidase | oxygen + spermine -> hydrogen peroxide + spermidine + 3-aminopropanal | cytoplasm | - | ABR057W | -
Diamine transaminase | acetyl-CoA + spermidine -> N1-acetylspermidine + CoA | cytoplasm | - | - | -
Polyamine oxidase | N1-acetylspermidine + oxygen -> N-acetylputrescine + hydrogen peroxide + 3-aminopropanal | cytoplasm | - | - | -
Polyamine oxidase | N-acetylputrescine + oxygen -> 4-aminobutanal + hydrogen peroxide + 3-aminopropanal | cytoplasm | - | - | - Closed in the default model.
Diamine transaminase | acetyl-CoA + spermine -> N1-acetylspermine + CoA | cytoplasm | - | - | -
Polyamine oxidase | N1-acetylspermine + oxygen -> N1-acetylspermidine + hydrogen peroxide + 3-aminopropanal | cytoplasm | - | - | -
5'-methylthioadenosine phosphorylase | phosphate + 5'-S-methyl-5'-thioadenosine -> adenine + 5-methylthio-5-deoxy-D-ribose 1-phosphate | cytoplasm | - | AAL160W | -
5'-methylthioribose-1-phosphate isomerase | 5-methylthio-5-deoxy-D-ribose 1-phosphate -> 5-methylthio-5-deoxy-D-ribulose 1-phosphate | cytoplasm | - | AAR098W | -
5'-methylthioribulose-1-phosphate dehydratase | 5-methylthio-5-deoxy-D-ribulose 1-phosphate -> 5-methylthio-2,3-dioxopentyl phosphate | cytoplasm | - | ACL126W | -
2,3-dioxomethiopentane-1-phosphate enolase/phosphatase | 5-methylthio-2,3-dioxopentyl phosphate -> phosphate + 1,2-dihydroxy-3-keto-5-methylthiopentene | cytoplasm | - | AFR359C | -
acireductone dioxygenase | oxygen + 1,2-dihydroxy-3-keto-5-methylthiopentene -> 2-oxo-4-methylthiobutanoate + formate | cytoplasm | - | ADR021W | -
Spermidine synthase | S-adenosyl-L-methionine + putrescine -> spermidine + 5'-S-methyl-5'-thioadenosine | cytoplasm | - | ADL340W | -
O-acetylserine sulfhydrylase | H2S + O-acetyl-L-homoserine -> homocysteine + acetate | cytoplasm | - | ADL031W | -
Acetyl-CoA carboxylase | CO2 + acetyl-CoA + ATP <-> ADP + phosphate + malonyl-CoA | cytoplasm | - | AAR071W | -
Glucosamine 6-phosphate N-acetyltransferase | acetyl-CoA + D-glucosamine 6-phosphate <-> CoA + N-acetyl-D-glucosamine 6-phosphate | cytoplasm | - | AFR510W | -
Phosphoacetylglucosamine mutase | N-acetyl-D-glucosamine 1-phosphate <-> N-acetyl-D-glucosamine 6-phosphate | cytoplasm | - | ACR015W | -
Carnitine acetyltransferase | carnitinium + acetyl-CoA -> O-acetylcarnitine + CoA | cytoplasm | - | ABR172W | -
2-isopropylmalate synthase | (R)-3-methyl-2-oxobutanoate + acetyl-CoA -> CoA + 3-Carboxy-3-hydroxy-4-methylpentanoate | cytoplasm | - | ADL015C or AFL229W | -
Acetyl-CoA hydrolase | acetyl-CoA -> acetate + CoA | cytoplasm | - | AFR020W | -
N-terminal acetyltransferase A complex subunit NAT1 | acetyl-CoA + peptide <-> CoA + Nalpha-acetylpeptide | cytoplasm | - | ADR310W or AFR475C | -
nan | R-S-alanylglycine -> 5-oxoproline + L-alanine | cytoplasm | - | - | -
Isoleucyl-tRNA synthetase, cytoplasmic | ATP + tRNA(Ile) + L-isoleucine -> AMP + diphosphate + L-isoleucyl-tRNA(Ile) | cytoplasm | - | AER394W | -
Leucyl-tRNA synthetase, cytoplasmic | tRNA(Leu) + ATP + L-leucine -> L-leucyl-tRNA(Leu) + AMP + diphosphate | cytoplasm | - | AAL088W | -
Valyl-tRNA synthetase, mitochondrial | ATP + L-valine + tRNA(Val) -> AMP + diphosphate + L-valyl-tRNA(Val) | cytoplasm | - | AAR034W | -
Phosphoserine phosphatase | O-phosphoserine -> phosphate + L-serine | cytoplasm | - | ACL130C | -
L-serine dehydratase | L-serine -> NH3 + pyruvate | cytoplasm | - | AFR747W | -
Seryl-tRNA synthetase, cytoplasmic | ATP + L-serine + tRNA(Ser) -> AMP + diphosphate + L-seryl-tRNA(Ser) | cytoplasm | - | ABL088C or AFR412C | -
Lysyl-tRNA synthetase, cytoplasmic | ATP + L-lysine + tRNA(Lys) -> AMP + diphosphate + L-lysyl-tRNA(Lys) | cytoplasm | - | AGR037C | -
Tyrosyl-tRNA synthetase, cytoplasmic | L-tyrosine + ATP + tRNA(Tyr) -> AMP + diphosphate + L-tyrosyl-tRNA(Tyr) | cytoplasm | - | AAL148W | -
Phenylalanyl-tRNA synthetase alpha chain | ATP + tRNA(Phe) + L-phenylalanine -> AMP + diphosphate + L-phenylalanyl-tRNA(Phe) | cytoplasm | - | AFR516W and ACR219W | -
Threonine synthase | O-phospho-4-hydroxy-L-threonine -> phosphate + 4-hydroxy-L-threonine | cytoplasm | - | AAR059C | -
Phosphoacetylglucosamine mutase | D-glucosamine 6-phosphate <-> D-glucosamine 1-phosphate | cytoplasm | - | ACR015W | -
Glucosamine-6-phosphate deaminase | D-glucosamine 6-phosphate -> NH3 + beta-D-fructofuranose 6-phosphate | cytoplasm | - | - | -
Glutaminyl-tRNA synthetase | L-glutamine + ATP + tRNA(Gln) -> AMP + diphosphate + L-glutaminyl-tRNA(Gln) | cytoplasm | - | AGR259C | -
CTP synthase 1 | L-glutamine + UTP + ATP -> ADP + L-glutamate + phosphate + CTP | cytoplasm | - | AGL320C | -
Glutaminase A | L-glutamine -> L-glutamate + NH3 | cytoplasm | - | - | -
Asparagine synthetase [glutamine-hydrolyzing] 1 | L-aspartate + L-glutamine + ATP -> L-glutamate + AMP + diphosphate + L-asparagine | cytoplasm | - | AFR303W | -
Asparaginyl-tRNA synthetase, cytoplasmic | transfer RNA + ATP + L-asparagine -> L-asparaginyl-tRNA(Asn) + AMP + diphosphate | cytoplasm | - | AEL020W | -
L-asparaginase 1 | L-asparagine -> NH3 + L-aspartate | cytoplasm | - | AGR357W | -
Phosphoribosylaminoimidazole-succinocarboxamide synthase | L-aspartate + ATP + 1-(5-phospho-D-ribosyl)-5-amino-4-imidazolecarboxylate <-> ADP + phosphate + (2S)-2-[5-amino-1-(5-phospho-beta-D-ribosyl)imidazole-4-carboxamido]succinic acid | cytoplasm | - | AER221W | -
Aspartyl-tRNA synthetase, cytoplasmic | L-aspartate + tRNA(Asp) + ATP -> L-aspartyl-tRNA(Asp) + AMP + diphosphate | cytoplasm | - | ADL039C | -
Aspartokinase | L-aspartate + ATP -> ADP + 4-phospho-L-aspartate | cytoplasm | - | ADL086C | -
Aspartate-semialdehyde dehydrogenase | NADPH + 4-phospho-L-aspartate -> phosphate + NADP(+) + L-aspartate 4-semialdehyde | cytoplasm | - | AGL175W | -
Homoserine dehydrogenase | L-aspartate 4-semialdehyde + NADH -> L-homoserine + NAD(+) | cytoplasm | - | ABL080W | -
Homoserine kinase | ATP + L-homoserine -> ADP + O-phospho-L-homoserine | cytoplasm | - | ACR070W | -
Threonine synthase | O-phospho-L-homoserine -> phosphate + L-threonine | cytoplasm | - | AAR059C | -
Low specificity L-threonine aldolase | L-threonine -> glycine + acetaldehyde | cytoplasm | - | AFR366W or AGR200W | -
Threonyl-tRNA synthetase, cytoplasmic | ATP + L-threonine + tRNA(Thr) -> AMP + diphosphate + L-threonyl-tRNA(Thr) | cytoplasm | - | ACL039W or AER105W | -
L-threonine dehydratase | L-threonine -> NH3 + 2-oxobutanoate | cytoplasm | - | AFR747W | -
Homoserine dehydrogenase | NADPH + L-aspartate 4-semialdehyde -> NADP(+) + L-homoserine | cytoplasm | - | ABL080W | -
Aspartate alpha-decarboxylase | L-aspartate -> CO2 + beta-alanine | cytoplasm | - | - | -
Aspartate carbamoyltransferase | carbamoyl phosphate + L-aspartate -> phosphate + N-carbamoyl-L-aspartate | cytoplasm | - | ABR157W or ACR263C or AFR534W | -
Dihydroorotase | N-carbamoyl-L-aspartate <-> (S)-dihydroorotate | cytoplasm | - | AER098W | -
Argininosuccinate synthase | L-citrulline + L-aspartate + ATP <-> N-(L-arginino)succinate + AMP + diphosphate | cytoplasm | - | AER230C | -
Argininosuccinate lyase | N-(L-arginino)succinate <-> L-arginine + fumarate | cytoplasm | - | AEL019W | -
Arginase | L-arginine -> L-ornithine + urea | cytoplasm | - | AGR225C | -
Ornithine decarboxylase | L-ornithine -> CO2 + putrescine | cytoplasm | - | AER087C | -
Ornithine carbamoyltransferase | L-ornithine + carbamoyl phosphate -> L-citrulline + phosphate | cytoplasm | - | AFR098W | -
Urea carboxylase | urea + CO2 + ATP <-> ADP + phosphate + urea-1-carboxylate | cytoplasm | - | ADR051C | -
Allophanate hydrolase | urea-1-carboxylate -> 2 NH3 + 2 CO2 | cytoplasm | - | ADR051C | -
Allantoicase | allantoate <-> urea + (-)-ureidoglycolate | cytoplasm | - | AER162C | -
Ureidoglycolate hydrolase | (-)-ureidoglycolate <-> 2 NH3 + CO2 + glyoxylate | cytoplasm | - | AGR218C | -
Arginyl-tRNA synthetase, mitochondrial | L-arginine + ATP + tRNA(Arg) -> AMP + diphosphate + L-arginyl-tRNA(Arg) | cytoplasm | - | AFL206C | -
Carbamoyl-phosphate synthase arginine-specific large chain | L-glutamine + CO2 + 2 ATP -> 2 ADP + L-glutamate + carbamoyl phosphate + phosphate | cytoplasm | - | ABR157W or ACR263C or AFR534W | -
Gamma-glutamyl phosphate reductase | NADH + D-alpha-glutamyl phosphate -> L-glutamate 5-semialdehyde + phosphate + NAD(+) | cytoplasm | - | ADR351C | -
L-aminoadipate-semialdehyde dehydrogenase | ATP + NADPH + L-2-aminoadipate -> AMP + diphosphate + NADP(+) + L-2-aminoadipate 6-semialdehyde | cytoplasm | - | ADL346W and AGR382W | -
L-aminoadipate-semialdehyde dehydrogenase | ATP + L-2-aminoadipate + NADH -> AMP + diphosphate + L-2-aminoadipate 6-semialdehyde + NAD(+) | cytoplasm | - | ADL346W and AGR382W | -
ATP adenylyltransferase | ADP + ATP -> P1,P4-bis(5'-adenosyl) tetraphosphate + phosphate | cytoplasm | - | AFR730W | -
Ap4A hydrolase | P1,P4-bis(5'-adenosyl) tetraphosphate <-> 2 ADP | cytoplasm | - | AAL053C | -
Nucleoside diphosphate kinase | ATP + GDP <-> ADP + GTP | cytoplasm | - | ABR096C | -
Nucleoside diphosphate kinase | UDP + ATP <-> ADP + UTP | cytoplasm | - | ABR096C | -
Mevalonate kinase | (R)-mevalonate + UTP -> UDP + (R)-5-phosphomevalonate | cytoplasm | - | AER335W | -
CTP synthase 1 | NH3 + UTP + ATP -> ADP + phosphate + CTP | cytoplasm | - | AGL320C | -
UDP-N-acetylglucosamine pyrophosphorylase | UTP + N-acetyl-D-glucosamine 1-phosphate <-> UDP-N-acetyl-D-glucosamine + diphosphate | cytoplasm | - | AFL192C | -
Chitin synthase 1 | UDP-N-acetyl-D-glucosamine -> UDP + chitin | cytoplasm | - | AEL189W or ABL153W or AEL190W | -
Chitin deacetylase 1 | chitin -> chitosan + acetate | cytoplasm | - | ADL036C | -
UTP diphosphohydrolase | UTP -> UMP + 2 phosphate | cytoplasm | - | ADR006W | -
UTP--glucose-1-phosphate uridylyltransferase | UTP + D-glucose 1-phosphate <-> UDP-glucose + diphosphate | cytoplasm | - | AGL082W | -
1,6-beta-glucan synthase | UDP-glucose -> UDP + 1,6-beta-D-Glucan | cytoplasm | - | AFR545W | -
1,3-beta-D-glucan-UDP glucosyltransferase | UDP-glucose -> UDP + 1,3-beta-D-glucan | cytoplasm | - | AAR053W or ACL181C or AGL353W or ACL182C or ADL021W or ADL175W or AGL351W or AGL352W or AER347W | -
Glucan 1,3-beta-glucosidase | 1,3-beta-D-glucan -> alpha-D-glucose | cytoplasm | - | AEL220C or AGL343C or AAR146W | -
Glycogen [starch] synthase isoform 1 | UDP-glucose -> UDP + glycogen | cytoplasm | - | ACR254C and AAR008W | -
glucan 1,4-alpha-glucosidase | glycogen -> alpha-D-glucose | cytoplasm | - | AEL276C | -
1,4-alpha-glucan-branching enzyme | phosphate + glycogen -> D-glucose 1-phosphate | cytoplasm | - | AEL044W or ADL175W or AER347W | -
Spontaneous conversion | L-glutamate 5-semialdehyde <-> (S)-1-pyrroline-5-carboxylate | mitochondrion | - | - | -
Hypothetical enzyme | NAD(+) + (S)-1-pyrroline-5-carboxylate -> NADH + glutamate | mitochondrion | - | AAL071C | -
Probable alanine aminotransferase, mitochondrial | pyruvate + glutamate <-> 2-oxoglutarate + L-alanine | mitochondrion | - | AGR085W | -
oxoglutarate dehydrogenase (lipoamide) | 2-oxoglutarate + lipoamide <-> CO2 + S-Succinyldihydrolipoamide | mitochondrion | - | AGL200W and AFR512W and AER374C | -
oxoglutarate dehydrogenase (dihydrolipoamide S-succinyltransferase) | CoA + S-Succinyldihydrolipoamide <-> dihydrolipoamide + succinyl-CoA | mitochondrion | - | AGL200W and AFR512W and AER374C | -
Dihydrolipoyl dehydrogenase, mitochondrial | NAD(+) + dihydrolipoamide -> lipoamide + NADH | mitochondrion | - | AGL200W and AFR512W and AER374C | -
Pyruvate dehydrogenase E1 component subunit alpha, mitochondrial | pyruvate + lipoamide -> CO2 + S-acetyldihydrolipoamide | mitochondrion | - | AGR103W and AAR167C and AER364W | -
Dihydrolipoyllysine-residue acetyltransferase component of pyruvate dehydrogenase complex, mitochondrial | CoA + S-acetyldihydrolipoamide -> acetyl-CoA + dihydrolipoamide | mitochondrion | - | AER364W | -
Amino-acid acetyltransferase | acetyl-CoA + glutamate -> N-acetyl-L-glutamate + CoA | mitochondrion | - | ADR138C | -
Acetylglutamate kinase | N-acetyl-L-glutamate + ATP -> N-acetyl-L-gamma-glutamyl phosphate + ADP | mitochondrion | - | ADL062W | -
N-acetyl-gamma-glutamyl-phosphate reductase | NADPH + N-acetyl-L-gamma-glutamyl phosphate -> NADP(+) + N-acetyl-L-glutamate 5-semialdehyde + phosphate | mitochondrion | - | ADL062W | -
Isocitrate dehydrogenase [NADP], mitochondrial | NADP(+) + isocitrate -> NADPH + oxalosuccinate | mitochondrion | - | AER061C | -
Isocitrate dehydrogenase [NADP], mitochondrial | oxalosuccinate -> 2-oxoglutarate + CO2 | mitochondrion | - | AER061C | -
Branched-chain-amino-acid aminotransferase, mitochondrial | 4-methyl-2-oxopentanoate + glutamate <-> 2-oxoglutarate + L-leucine | mitochondrion | - | ADL384W | -
Branched-chain-amino-acid aminotransferase, mitochondrial | (S)-3-Methyl-2-oxopentanoate + glutamate <-> 2-oxoglutarate + L-isoleucine | mitochondrion | - | ADL384W | -
Alpha-ketoglutarate dehydrogenase | 2-oxoglutarate + CoA + NAD(+) -> CO2 + NADH + succinyl-CoA | mitochondrion | - | AGL200W and AFR512W and AER374C | -
5-aminolevulinate synthase, mitochondrial | glycine + succinyl-CoA -> CO2 + CoA + 5-aminolevulinate | mitochondrion | - | ABL104C | -
Succinyl-CoA ligase [ADP-forming] subunit beta, mitochondrial | CoA + ATP + succinate <-> ADP + succinyl-CoA + phosphate | mitochondrion | - | AEL211W | -
Homocitrate synthase, cytosolic isozyme | 2-oxoglutarate + acetyl-CoA -> CoA + homocitrate | mitochondrion | - | ADR107W | -
2-methylcitrate dehydratase | homocitrate <-> but-1-ene-1,2,4-tricarboxylate | mitochondrion | - | - | -
Homoaconitase, mitochondrial | homoisocitrate <-> but-1-ene-1,2,4-tricarboxylate | mitochondrion | - | ABL106C | -
Aspartate aminotransferase, mitochondrial | glutamate + oxaloacetate <-> 2-oxoglutarate + L-aspartate | mitochondrion | - | ABL038W | -
Aspartyl-tRNA synthetase, mitochondrial | L-aspartate + ATP + tRNA(Asp) -> diphosphate + L-aspartyl-tRNA(Asp) + AMP | mitochondrion | - | AGR206C | -
Ketol-acid reductoisomerase, mitochondrial | NADPH + 2-dehydropantoate <-> NADP(+) + (R)-pantoate | mitochondrion | - | ACL198W | -
Methylenetetrahydrofolate dehydrogenase | NADP(+) + 5,10-methylenetetrahydrofolate <-> NADPH + 5,10-methenyltetrahydrofolate | mitochondrion | - | ACL121C or AER178W | -
Methenyltetrahydrofolate cyclohydrolase | 5,10-methenyltetrahydrofolate <-> 10-formyltetrahydrofolate | mitochondrion | - | ACL121C or AER178W | -
5-formyltetrahydrofolate cyclo-ligase | ATP + 10-formyltetrahydrofolate -> ADP + 5-methyltetrahydrofolate + phosphate | mitochondrion | - | - | -
Methionyl-tRNA formyltransferase, mitochondrial | 10-formyltetrahydrofolate + L-methionyl-tRNA(Met) -> tetrahydrofolate + N-formylmethionyl-tRNA(fMet) | mitochondrion | - | AFR488W | -
nan | tetrahydrofolate + NAD(+) + glycine -> CO2 + NADH + NH3 + 5,10-methylenetetrahydrofolate | mitochondrion | - | ADR396W | -
Methylenetetrahydrofolate reductase 1 | NADPH + 5,10-methylenetetrahydrofolate -> NADP(+) + 5-methyltetrahydrofolate | mitochondrion | - | AAR170W or AFR457W | -
NAD-dependent malic enzyme, mitochondrial | NADP(+) + malate -> NADPH + CO2 + pyruvate | mitochondrion | - | AGL068W | -
pyruvate dehydrogenase | CoA + pyruvate + NAD(+) -> CO2 + acetyl-CoA + NADH | mitochondrion | - | AAR167C and AGR103W and AFR512W and AGR323C and AER364W | -
Citrate synthase, mitochondrial | acetyl-CoA + oxaloacetate -> CoA + citrate | mitochondrion | - | AAR004C or AGR002W | -
Aconitate hydratase, mitochondrial | citrate <-> isocitrate | mitochondrion | - | ADL032W or AFR629W | -
Isocitrate dehydrogenase [NAD] subunit 1, mitochondrial | isocitrate + NAD(+) -> 2-oxoglutarate + CO2 + NADH | mitochondrion | - | AFR137C and ADL223W | -
2-isopropylmalate synthase | acetyl-CoA + (R)-3-methyl-2-oxobutanoate -> CoA + 2-isopropylmalate | mitochondrion | - | ADL015C or AFL229W | -
Acetolactate synthase catalytic subunit, mitochondrial | pyruvate + 2-oxobutanoate -> CO2 + acetohydroxybutyrate | mitochondrion | - | AEL305C and AAL021W | -
Ketol-acid reductoisomerase, mitochondrial | NADPH + acetohydroxybutyrate -> NADP(+) + (2R,3R)-2,3-dihydroxy-3-methylpentanoate | mitochondrion | - | ACL198W | -
Delta-1-pyrroline-5-carboxylate dehydrogenase, mitochondrial | NADP(+) + L-glutamate 5-semialdehyde -> NADPH + glutamate | mitochondrion | - | AAL071C | -
Glutamate N-acetyltransferase | N2-acetyl-L-ornithine + glutamate -> N-acetyl-L-glutamate + L-ornithine | mitochondrion | - | ADR138C | -
Glutamyl-tRNA synthetase, mitochondrial | ATP + tRNA(Glu) + glutamate -> diphosphate + L-glutamyl-tRNA(Glu) + AMP | mitochondrion | - | AEL338C | -
Acetylornithine aminotransferase, mitochondrial | N-acetyl-L-glutamate 5-semialdehyde + glutamate -> 2-oxoglutarate + N2-acetyl-L-ornithine | mitochondrion | - | ADL191W | -
Potassium-activated aldehyde dehydrogenase, mitochondrial | NADP(+) + acetaldehyde -> acetate + NADPH | mitochondrion | - | ACL044W or ADR417W or AFL201W or ACL044W or ADR417W or AFL201W | -
NADP phosphatase | NADP(+) -> NAD(+) + phosphate | mitochondrion | - | - | -
Homoisocitrate dehydrogenase, mitochondrial | NAD(+) + homoisocitrate <-> CO2 + NADH + 2-oxoadipate | mitochondrion | - | ADL214C | -
Non-enzymatic reaction | oxaloglutarate <-> CO2 + 2-oxoadipate | mitochondrion | - | - | -
Alcohol dehydrogenase 3, mitochondrial | NAD(+) + ethanol <-> NADH + acetaldehyde | mitochondrion | - | AAR084W or ABL033C or AER032W | -
Potassium-activated aldehyde dehydrogenase, mitochondrial | NAD(+) + acetaldehyde -> acetate + NADH | mitochondrion | - | ACL044W or ADR417W or AFL201W | -
Aldehyde dehydrogenase, mitochondrial 1 | 4-aminobutanal + NAD(+) -> gamma-aminobutyrate + NADH | mitochondrion | - | - | -
Proline oxidase, mitochondrial | NAD(+) + L-proline -> NADH + (S)-1-pyrroline-5-carboxylate | mitochondrion | - | AGL165W | -
NAD+ nucleosidase, mitochondrial | NAD(+) -> nicotinamide + 5-deoxy-D-ribofuranos-5-yl-ADP | mitochondrion | - | - | -
Nicotinamidase | nicotinamide <-> NH3 + nicotinate | mitochondrion | - | AFR466C | -
Nicotinate phosphoribosyltransferase | 5-phospho-alpha-D-ribose 1-diphosphate + nicotinate -> diphosphate + nicotinate D-ribonucleotide | mitochondrion | - | ACR160C | -
Nicotinamide-nucleotide adenylyltransferase 1 | ATP + nicotinate D-ribonucleotide -> diphosphate + deamido-NAD(+) | mitochondrion | - | AGR022C | -
Glutamine-dependent NAD(+) synthetase | ATP + NH3 + deamido-NAD(+) -> diphosphate + NAD(+) + AMP | mitochondrion | - | AGR358W | -
Malate dehydrogenase, mitochondrial | malate + NAD(+) <-> NADH + oxaloacetate | mitochondrion | - | ADL164C or ADR152C or ADR252W | -
NADH kinase POS5, mitochondrial | ATP + NAD(+) -> NADP(+) + ADP | mitochondrion | - | AFL063W or AFR361C | -
Dihydroxy-acid dehydratase, mitochondrial | (2R,3R)-2,3-dihydroxy-3-methylpentanoate -> (S)-3-Methyl-2-oxopentanoate | mitochondrion | - | ACL117W | -
Acetolactate synthase catalytic subunit, mitochondrial | 2 pyruvate -> CO2 + 2-acetolactate | mitochondrion | - | AEL305C and AAL021W | -
Ketol-acid reductoisomerase, mitochondrial | NADPH + 2-acetolactate -> NADP(+) + (R)-3-hydroxy-3-methyl-2-oxobutanoate | mitochondrion | - | ACL198W | -
Dihydroxy-acid dehydratase, mitochondrial | (R)-3-hydroxy-3-methyl-2-oxobutanoate -> (R)-3-methyl-2-oxobutanoate | mitochondrion | - | ACL117W | -
Serine hydroxymethyltransferase, mitochondrial | L-serine + tetrahydrofolate <-> glycine + 5,10-methylenetetrahydrofolate | mitochondrion | - | ACR215C or AEL188W | -
Formyltetrahydrofolate synthetase | tetrahydrofolate + ATP + formate -> 10-formyltetrahydrofolate + ADP + phosphate | mitochondrion | - | ACL121C or AER178W | -
GTP diphosphohydrolase | GTP -> 2 phosphate + GMP | cytoplasm | - | ADR006W | -
3-Methyl-2-oxopentanoate decarboxylase | (S)-3-Methyl-2-oxopentanoate <-> CO2 + 2-methylbutyraldehyde | cytoplasm | - | ACR211W | -
aldehyde dehydrogenase (2-methylbutanol, NADP) | NADPH + 2-methylbutyraldehyde -> NADP(+) + 2-methyl-1-butanol | cytoplasm | - | AER401W | -
Inositol-1,4,5-trisphosphate 5-phosphatase 3 | 1-phosphatidyl-1D-myo-inositol 3,5-bisphosphates -> phosphate + 1-phosphatidyl-1D-myo-inositol 3-phosphates | cytoplasm | - | AER447C or AFL228W or ADL195C | -
Pyridoxine kinase | ATP + pyridoxine -> ADP + pyridoxine 5'-phosphate | cytoplasm | - | AEL076C or AAR047C | -
Pyridoxamine 5'-phosphate oxidase | oxygen + pyridoxine 5'-phosphate <-> hydrogen peroxide + pyridoxal 5'-phosphate | cytoplasm | - | AAR186W | -
Aconitate hydratase, mitochondrial | citrate <-> isocitrate | cytoplasm | - | ADL032W or AFR629W | -
Isocitrate lyase | isocitrate -> glyoxylate + succinate | cytoplasm | - | ADL066C or AGL057W | -
NAD diphosphatase, peroxisomal | NAD(+) -> nicotinamide mononucleotide + AMP | peroxisome | - | - | -
1-phosphofructokinase (fructose 1-phosphate kinase) | ATP + D-fructose 1-phosphate -> ADP + beta-D-fructofuranose 1,6-bisphosphate | cytoplasm | - | - | -
5',5'''-P-1,P-4-tetraphosphate phosphorylase | GTP + GDP -> P1,P4-bis(5'-guanosyl) tetraphosphate + phosphate | cytoplasm | - | AFR730W | -
ADP-sulfurylase | ADP + sulfate <-> 5'-adenylyl sulfate + phosphate | cytoplasm | - | AFR730W | -
Adenylyl-sulfate kinase | 5'-adenylyl sulfate + ATP -> ADP + 3'-phospho-5'-adenylyl sulfate | cytoplasm | - | ABR001W | -
5',5'''-P-1,P-4-tetraphosphate phosphorylase | ADP + GTP -> P1,P4-bis(5'-adenosyl) tetraphosphate + phosphate | cytoplasm | - | AFR730W | -
Heme O monooxygenase, mitochondrial | oxygen + NADH + Heme O -> NAD(+) + Heme A | mitochondrion | - | ACR202W and AFR012C and AFL169C | -
Nucleoside triphosphatase | GTP -> 3 phosphate + guanosine | cytoplasm | - | - | -
Inositol-pentakisphosphate 2-kinase | 6 ATP + myo-inositol -> 6 ADP + myo-inositol hexakisphosphate | cytoplasm | - | AAL037C | -
5-diphosphoinositol-1,2,3,4,6-pentakisphosphate synthase | ATP + myo-inositol hexakisphosphate -> ADP + 5-Diphosphoinositol pentakisphosphate | cytoplasm | - | AAR184W | -
5-diphosphoinositol-1,2,3,4,6-pentakisphosphate diphosphohydrolase | 5-Diphosphoinositol pentakisphosphate -> phosphate + myo-inositol hexakisphosphate | cytoplasm | - | AGR266C or AER082W | -
cytochrome b5 | NADH + 2 ferricytochrome b5 -> NAD(+) + 2 ferrocytochrome b5 | cytoplasm | - | ADL087W or AFR439C | -
5'-nucleotidase (CMP) | CMP -> phosphate + cytidine | cytoplasm | - | AFR234W | -
Cytidine deaminase | cytidine -> NH3 + uridine | cytoplasm | - | AGL123W | -
Uridine kinase | GTP + cytidine -> CMP + GDP | cytoplasm | - | ADR288W | -
CMP glycosylase | CMP -> D-ribose 5-phosphate + cytosine | cytoplasm | - | - | -
Cytosine deaminase | cytosine -> NH3 + uracil | cytoplasm | - | ADL328C | -
Acyl-coenzyme A oxidase | oxygen + free fatty acids diene even-CoA -> hydrogen peroxide + trans-3-5-diene-CoA | peroxisome | - | AER358C | -
Delta(3,5)-Delta(2,4)-dienoyl-CoA isomerase | trans-3-5-diene-CoA -> trans-2-4-diene-CoA | peroxisome | - | AGR283C | -
Peroxisomal 2,4-dienoyl-CoA reductase SPS19 | trans-2-4-diene-CoA -> trans-3-C14-CoA | peroxisome | - | ABL163W | -
Delta(3,5)-Delta(2,4)-dienoyl-CoA isomerase | trans-3-C14-CoA -> trans-2-C14-CoA | peroxisome | - | AGR283C | -
Acyl-coenzyme A oxidase | trans-2-C14-CoA -> 3-hydroxy-C14-CoA | peroxisome | - | AER358C | -
D-3-hydroxyacyl-CoA dehydrogenase | 3-hydroxy-C14-CoA + NAD(+) -> NADH + 3-keto-C14-CoA | peroxisome | - | AGL060W | -
3-ketoacyl-CoA thiolase, peroxisomal | CoA + 3-keto-C14-CoA -> acetyl-CoA + lauroyl-CoA | peroxisome | - | AFR302W | -
malate synthase | acetyl-CoA + glyoxylate -> CoA + malate | peroxisome | - | ACR268C | -
Citrate synthase, peroxisomal | oxaloacetate + acetyl-CoA -> CoA + citrate | peroxisome | - | AAR004C or AGR002W | -
Carnitine O-acetyltransferase, peroxisomal | acetyl-CoA + carnitinium -> CoA + O-acetylcarnitine | peroxisome | - | AAR124C | -
Acyl-coenzyme A oxidase | oxygen + lauroyl-CoA -> hydrogen peroxide + trans-2-dodecaenoyl-CoA | peroxisome | - | AER358C | -
Acyl-coenzyme A oxidase | trans-2-dodecaenoyl-CoA -> 3-hydroxylauroyl-CoA | peroxisome | - | AER358C | -
D-3-hydroxyacyl-CoA dehydrogenase | 3-hydroxylauroyl-CoA + NAD(+) -> NADH + 3-keto-dodecanoyl-CoA | peroxisome | - | AGL060W | -
3-ketoacyl-CoA thiolase, peroxisomal | CoA + 3-keto-dodecanoyl-CoA -> acetyl-CoA + decanoyl-CoA | peroxisome | - | AFR302W | -
Acyl-coenzyme A oxidase | oxygen + decanoyl-CoA -> hydrogen peroxide + trans-2-decaenoyl-CoA | peroxisome | - | AER358C | -
Acyl-coenzyme A oxidase | trans-2-decaenoyl-CoA -> 3-hydroxydecanoyl-CoA | peroxisome | - | AER358C | -
D-3-hydroxyacyl-CoA dehydrogenase | 3-hydroxydecanoyl-CoA + NAD(+) -> NADH + 3-keto-decanoyl-CoA | peroxisome | - | AGL060W | -
3-ketoacyl-CoA thiolase, peroxisomal | CoA + 3-keto-decanoyl-CoA -> acetyl-CoA + octanoyl-CoA | peroxisome | - | AFR302W | -
Acyl-coenzyme A oxidase | oxygen + octanoyl-CoA -> hydrogen peroxide + trans-delta2-octaenoyl-CoA | peroxisome | - | AER358C | -
Acyl-coenzyme A oxidase | trans-delta2-octaenoyl-CoA -> 3-hydroxyoctanoyl-CoA | peroxisome | - | AER358C | -
D-3-hydroxyacyl-CoA dehydrogenase | 3-hydroxyoctanoyl-CoA + NAD(+) -> NADH + 3-keto-octanoyl-CoA | peroxisome | - | AGL060W | -
3-ketoacyl-CoA thiolase, peroxisomal | CoA + 3-keto-octanoyl-CoA -> acetyl-CoA + hexanoyl-CoA | peroxisome | - | AFR302W | -
Acyl-coenzyme A oxidase | oxygen + hexanoyl-CoA -> hydrogen peroxide + trans-delta2-hexaenoyl-CoA | peroxisome | - | AER358C | -
Acyl-coenzyme A oxidase | trans-delta2-hexaenoyl-CoA -> 3-hydroxyhexanoyl-CoA | peroxisome | - | AER358C | -
D-3-hydroxyacyl-CoA dehydrogenase | 3-hydroxyhexanoyl-CoA + NAD(+) -> NADH + 3-oxohexanoyl-CoA | peroxisome | - | AGL060W | -
3-ketoacyl-CoA thiolase, peroxisomal | CoA + 3-oxohexanoyl-CoA -> acetyl-CoA + butyryl-CoA | peroxisome | - | AFR302W | -
Acyl-coenzyme A oxidase | oxygen + butyryl-CoA -> hydrogen peroxide + trans-delta2-butaenoyl-CoA | peroxisome | - | AER358C | -